Starch and sucrose metabolism in Bacteroides finegoldii
Subsystem of 338188.169 (emmamglass/ProbioticsAndWomensHealth), a genome-scale metabolic model of Bacteroides finegoldii. It holds 17 reactions and 45 genes.
The model file names no subsystems; reactions are grouped by the subsystem or pathway that their identifiers have in BiGG, VMH, KEGG or MetaCyc, so a group may be only a fragment of its pathway.
Identifiers like fln:FLA_4894 are KEGG genes, often of other species, which seem to stand in for this genome's matching genes.

- Maltose + H2O <-> 2 ALPHA-D-GLUCOSE in the cytosol. maltose glucohydrolase (EC 3.2.1.20), encoded by fln:FLA_4894 or boa:Bovatus_00009 or boa:Bovatus_00960 or ruf:TH63_00410 or bxy:BXY_18030 or bxy:BXY_22020.
- H2O + Sucrose <-> ALPHA-D-GLUCOSE + FRUCTOSE in the cytosol. R06088 (EC 3.2.1.20, 3.2.1.26, 3.2.1.48), encoded by fln:FLA_4894 or boa:Bovatus_00009 or boa:Bovatus_00960 or bth:BT_1760 or ruf:TH63_00410 or bxy:BXY_18030 or bxy:BXY_22020.
- beta-D-Glucose 1-phosphate + ALPHA-D-GLUCOSE -> Phosphate + TRHL in the cytosol. Alpha,Alpha-Trehalose:Orthophosphate Beta-D-Glucosyltransferase (EC 2.4.1.64), encoded by bse:Bsel_1207.
- Trehalose 6-phosphate + H2O <-> TRHL + Phosphate in the cytosol. R06228 (EC 3.1.3.12), encoded by msao:MYCSP_02465 or boa:Bovatus_02420.
- TRHL + Protein N-pros-phosphohistidine <-> Trehalose 6-phosphate + Protein histidine in the cytosol. rxn11965 (EC 2.7.1.69), encoded by rpy:Y013_08670.
- UDP-glucose + 6-O-phosphonato-alpha-D-glucopyranose <-> UDP + Trehalose 6-phosphate in the cytosol. Udpglucose:D-Glucose-6-Phosphate 1-Alpha-D-Glucosyltransferase, Nucleus (EC 2.4.1.15), encoded by boa:Bovatus_02420.
- Maltose + Protein N-pros-phosphohistidine <-> maltose-6-phosphate + Protein histidine in the cytosol. Protein-N(pai)-phosphohistidine:sugar N(pai)-phosphotransferase (EC 2.7.1.69), encoded by rpy:Y013_08670.
- FRUCTOSE + ATP <-> ADP + H+ + 6-O-phosphonato-beta-D-fructofuranose in the cytosol. Hexokinase (EC 2.7.1.1, 2.7.1.4), encoded by bth:BT_1757 or boa:Bovatus_03390 or bme:BMEI1779.
- D-Glucoside + H2O <-> ROH + D-Glucose in the cytosol. D-Glucoside glucohydrolase (EC 3.2.1.21), encoded by btho:Btheta7330_01234 or bcel:BcellWH2_02757 or boa:Bovatus_02942 or boa:Bovatus_02941 or noa:BKM31_32915 or boa:Bovatus_03146 or bis:DXK01_011185 or bth:BT_1778 or bcac:CGC64_17370 or bcac:CGC64_08345 or bth:BT_4714 or pary:A4V02_09075 or nso:NIASO_01805 or bfs:BF9343_2818 or bxy:BXY_25670 or salh:HMF8227_00894 or bis:DXK01_002960 or boa:Bovatus_03683 or ffa:FFWV33_15215.
- CELB + H2O <-> 2 beta-D-Glucose in the cytosol. Cellobiose Glucohydrolase (EC 3.2.1.21), encoded by btho:Btheta7330_01234 or bcel:BcellWH2_02757 or boa:Bovatus_02942 or boa:Bovatus_02941 or noa:BKM31_32915 or boa:Bovatus_03146 or bis:DXK01_011185 or bth:BT_1778 or bcac:CGC64_17370 or bcac:CGC64_08345 or bth:BT_4714 or pary:A4V02_09075 or nso:NIASO_01805 or bfs:BF9343_2818 or bxy:BXY_25670 or salh:HMF8227_00894 or bis:DXK01_002960 or boa:Bovatus_03683 or ffa:FFWV33_15215.
- Glucose-1-phosphate + ATP -> ADPglucose + PPi in the cytosol. Adenosine Diphosphate Glucose Pyrophosphorylase (EC 2.7.7.27), encoded by psez:HME7025_01977.
- beta-D-Glucose 1-phosphate <-> beta-D-Glucose 6-phosphate in the cytosol. beta-D-Glucose 1-phosphate 1,6-phosphomutase (EC 5.4.2.6), encoded by btho:Btheta7330_02287 or dys:G7050_16085.
- H+ + UDPglucuronate -> UDP-xylose + CO2 in the cytosol. Udp-Glucuronate Decarboxylase (EC 4.1.1.35), encoded by bxy:BXY_06780.
- Amylose + Glucose-1-phosphate <-> Starch + Phosphate in the cytosol. 1,4-alpha-D-Glucan:orthophosphate alpha-D-glucosyltransferase (EC 2.4.1.1), encoded by boa:Bovatus_01733 or boa:Bovatus_02217 or bcae:A4V03_10515 or let:O77CONTIG1_04657 or ttz:FHG85_03040.
- UDPglucuronate <-> UDPgalacturonate in the cytosol. UDP glucuronic epimerase (EC 5.1.3.6), encoded by ddh:Desde_1736 or deo:CAY53_10930.
- CTP + Glucose-1-phosphate <-> CDP-glucose + PPi in the cytosol. Ctp:Alpha-D-Glucose-1-Phosphate Cytidylyltransferase (EC 2.7.7.33), encoded by bfg:BF638R_0779.
- 6-Phosphosucrose + H2O <-> D-glucose-6-phosphate + D-Fructose in the cytosol. Beta-Fructofuranosidase (EC 3.2.1.26), encoded by bth:BT_1760.

Genes: bth:BT_1757, boa:Bovatus_03390, bme:BMEI1779, fln:FLA_4894, boa:Bovatus_00009, boa:Bovatus_00960, ruf:TH63_00410, bxy:BXY_18030, bxy:BXY_22020, bth:BT_1760, msao:MYCSP_02465, boa:Bovatus_02420, btho:Btheta7330_01234, bcel:BcellWH2_02757, boa:Bovatus_02942, boa:Bovatus_02941, noa:BKM31_32915, boa:Bovatus_03146, bis:DXK01_011185, bth:BT_1778, bcac:CGC64_17370, bcac:CGC64_08345, bth:BT_4714, pary:A4V02_09075, nso:NIASO_01805, bfs:BF9343_2818, bxy:BXY_25670, salh:HMF8227_00894, bis:DXK01_002960, boa:Bovatus_03683, ffa:FFWV33_15215, psez:HME7025_01977, btho:Btheta7330_02287, dys:G7050_16085, bxy:BXY_06780, boa:Bovatus_01733, boa:Bovatus_02217, bcae:A4V03_10515, let:O77CONTIG1_04657, ttz:FHG85_03040, rpy:Y013_08670, ddh:Desde_1736, deo:CAY53_10930, bfg:BF638R_0779, bse:Bsel_1207